Automatically generated from KEGG database (eljungqvist/eciGEL): Exchange and demand reactions
Organism: an organism or community that the file does not name
54 reactions.

Boundary reactions, cytosol, leaves the system: Acetate; L-Alanine; L-Arginine; L-Asparagine; L-Aspartate; Biomass; CO2; Citrate; L-Cysteine; Fumarate; L-Glutamate; L-Glutamine; Glycine; L-Histidine; L-Isoleucine; (S)-Lactate; L-Leucine; L-Lysine; L-Methionine; L-Phenylalanine; L-Proline; L-Serine; Succinate; L-Threonine; L-Tryptophan; L-Tyrosine; L-Valine.

Boundary reactions, cytosol, both ways: Ammonia; H+; H2O; Sulfate.

Boundary reactions, extracellular, enters the system: Biotin_e; Fe_e; Glucose_e; Molybdate_e; VitB12_e.

Boundary reactions, extracellular, closed by default: Sucrose; Glycerol; Butyrate; Palmitate; L-Arabinose; CELB; Folate_e; Galactose_e; Mannose_e; Nicotinicacid_e; Pyridoxine_e; Thiamine_e; Xylose_e; p-aminobenzoate_e.

Boundary reactions, extracellular, both ways: Orthophosphate_e.

Boundary reactions, cytosol, enters the system: Oxygen; prot_pool.

Boundary reactions, cytosol, closed by default: Pyruvate.